One subsystem of AGORA2 Vallitalea sp S15, a genome-scale metabolic model of Vallitalea sp S15, version 2.01: 5 reactions and 12 genes.

reaction | equation | compartment | EC | gene rule | PMID
arabinotriose arabinosidase | Arabinotriose + 2 H2O → 3 L-arabinose | extracellular space | 3.2.1.55 | C1Y58_RS18620 | -
a-galactosidase (melibiose) | H2O + Melibiose → D-Galactose + D-glucose | cytosol | 3.2.1.22 | C1Y58_RS03190 or C1Y58_RS13115 or C1Y58_RS15820 or C1Y58_RS24885 or C1Y58_RS18215 or C1Y58_RS11795 or C1Y58_RS02410 or C1Y58_RS16445 | -
a-galactosidase (stachyose) | H2O + Stachyose ⇌ D-Galactose + Raffinose | cytosol | 3.2.1.22 | C1Y58_RS18215 or C1Y58_RS11795 or C1Y58_RS02410 or C1Y58_RS16445 or C1Y58_RS03190 or C1Y58_RS15820 or C1Y58_RS24885 or C1Y58_RS13115 | -
Raffinose galactohydrolase | H2O + Raffinose → D-Galactose + Sucrose | cytosol | 3.2.1.22 | C1Y58_RS16445 or C1Y58_RS02410 or C1Y58_RS11795 or C1Y58_RS18215 or C1Y58_RS24885 or C1Y58_RS15820 or C1Y58_RS13115 or C1Y58_RS03190 | -
sucrose hydrolyzing enzyme | H2O + Sucrose → D-Fructose + D-glucose | cytosol | 3.2.1.26 | C1Y58_RS03270 or C1Y58_RS01530 or C1Y58_RS16300 | -

Genes: C1Y58_RS18620, C1Y58_RS03190, C1Y58_RS13115, C1Y58_RS15820, C1Y58_RS24885, C1Y58_RS18215, C1Y58_RS11795, C1Y58_RS02410, C1Y58_RS16445, C1Y58_RS03270, C1Y58_RS01530, C1Y58_RS16300

Subsystem: Plant polysaccharide degradation